Biomass Composition in Komagataella pastoris
Subsystem of Pichia pastoris genome-scale metabolic model (pkocabas80/iPichia2), a genome-scale metabolic model of Komagataella pastoris. It holds 14 reactions and 69 genes.

- 0.136 palmitoyl-coa + 0.036 stearoyl-coa + 0.303 octadecenoyl-coa + 0.004 tetradecanoyl-coa + 0.004 hexacosanoyl-coa + 0.214 (9z,12z,15z)-octadecatrienoyl-coa + 0.033 hexadecenoyl-coa + 0.271 octadecynoyl-coa <-> average acyl-coa in the cytosol. Average fatty acyl-CoA, no gene assigned.
- 0.136 hexadecanoate + 0.036 octadecanoate + 0.004 hexacosanoate + 0.004 tetradecanoate + 0.033 hexadecenoate + 0.303 octadecenoate + 0.271 octadecadienoate + 0.214 (9z,12z,15z)-octadecatrienoic acid <-> average fatty acid in the cytosol. Average fatty acid, no gene assigned.
- 0.0156 episterol ester, yeast-specific + 0.9261 ergosterol ester, yeast-specific + 0.0156 fecosterol ester, yeast-specific + 0.0049 lanosterol ester, yeast-specific + 0.0378 zymosterol ester, yeast-specific -> steryl ester in the cytosol. Steryl ester composition (mmol/mmol), no gene assigned.
- 0.2051 phospholipid + 0.4766 sterols + 0.1167 steryl ester + 0.7272 average glyceride + 0.0091 sphingolipids -> lipids in the cytosol. Lipid composition (mmol/g), no gene assigned.
- 0.0156 episterol + 0.9261 ergosterol + 0.0156 fecosterol + 0.0049 lanosterol + 0.0378 zymosterol -> sterols in the cytosol. Sterol composition (mmol/mmol), no gene assigned.
- 0.345 1,2-diacylglycerol, yeast-specific + 0.655 triglyceride, yeast-specific -> average glyceride in the cytosol. Diglycerides and triglycerides composition (mmol/mmol), no gene assigned.
- 0.803 l-glutamine + 0.803 l-glutamate + 0.068 l-methionine + 0.56 l-serine + 0.932 l-alanine + 0.389 l-aspartate + 0.618 glycine + 0.389 l-asparagine + 0.609 l-arginine + 0.114 ornithine + 0.124 l-tryptophan + 0.275 l-phenylalanine + 0.563 l-lysine + 0.189 l-tyrosine + 0.515 l-threonine + 0.013 l-cysteine + 0.616 l-leucine + 0.162 l-histidine + 0.507 l-valine + 0.331 l-proline + 0.387 l-isoleucine -> protein in the cytosol. Aminoacid composition mmol/g), no gene assigned.
- 0.022 trehalose + 0.205 chitin (monomer) + 1.769 glycogen + 3.065 1,3-beta-d-glucan + 1.03 mannan -> carbohydrates in the cytosol. Carbohydrate composition (mmol/g), no gene assigned.
- 0.8794 amp + 0.7618 ump + 0.7045 gmp + 0.7774 cmp -> rna in the cytosol. RNA composition (mmol/g) - polymerization, encoded by (COBRAProtein782 [PAS_chr3_0942] and COBRAProtein66 [PAS_chr1-1_0259] and COBRAProtein693 [PAS_chr3_0568] and COBRAProtein717 [PAS_chr3_0651] and COBRAProtein696 [PAS_chr3_0574] and COBRAProtein562 [PAS_chr2-2_0431] and COBRAProtein554 [PAS_chr2-2_0387] and COBRAProtein316 [PAS_chr2-1_0125] and COBRAProtein398 [PAS_chr2-1_0554] and COBRAProtein998 [PAS_chr4_0826] and COBRAProtein222 [PAS_chr1-4_0324] and COBRAProtein1013 [PAS_chr4_0925] and COBRAProtein968 [PAS_chr4_0697] and COBRAProtein894 [PAS_chr4_0302] and COBRAProtein875 [PAS_chr4_0239] and COBRAProtein281 [PAS_chr1-4_0645] and COBRAProtein978 [PAS_chr4_0735]) or COBRAProtein226 [PAS_chr1-4_0359] or COBRAProtein335 [PAS_chr2-1_0223] or COBRAProtein563 [PAS_chr2-2_0434] or COBRAProtein535 [PAS_chr2-2_0309] or COBRAProtein486 [PAS_chr2-2_0104] or COBRAProtein600 [PAS_chr3_0157] or COBRAProtein620 [PAS_chr3_0244] or COBRAProtein620 [PAS_chr3_0244] or COBRAProtein726 [PAS_chr3_0707] or COBRAProtein907 [PAS_chr4_0344] or COBRAProtein1009 [PAS_chr4_0906].
- 0.9565 damp + 0.9565 dtmp + 0.6674 dcmp + 0.6674 dgmp -> dna in the cytosol. DNA composition (mmol/g) - polymerization, encoded by (COBRAProtein739 [PAS_chr3_0765] and COBRAProtein724 [PAS_chr3_0703] and COBRAProtein459 [PAS_chr2-1_0868] and COBRAProtein322 [PAS_chr2-1_0163] and COBRAProtein306 [PAS_chr2-1_0100] and COBRAProtein425 [PAS_chr2-1_0697] and COBRAProtein547 [PAS_chr2-2_0349] and COBRAProtein290 [PAS_chr1-4_0703] and COBRAProtein873 [PAS_chr4_0229] and COBRAProtein128 [PAS_chr1-3_0083]) or COBRAProtein367 [PAS_chr2-1_0395] or COBRAProtein388 [PAS_chr2-1_0500] or COBRAProtein897 [PAS_chr4_0323].
- 1e-06 nad+ [cytosol] + 1e-06 nadp [cytosol] + 1e-06 reduced glutathione [cytosol] + 1e-06 coa [cytosol] + 1e-06 fad [cytosol] + 1e-06 fmn [cytosol] + 1e-06 ubiquinone-6 [mitochondria] + 1e-06 protoheme [mitochondria] + 1e-06 thiamine [cytosol] + 1e-06 tetrahydrofolate [cytosol] + 1e-06 biotin [cytosol] -> cofactors and small molecules [cytosol]. Cofactor composition (mmol/g DCW), no gene assigned.
- h2o + atp -> h+ + phosphate + adp in the cytosol. ATP maintenance requirement (EC 3.6.1.15, 3.6.1.3, 3.6.1.5), encoded by (COBRAProtein979 [PAS_chr4_0736] and COBRAProtein975 [PAS_chr4_0731] and COBRAProtein871 [PAS_chr4_0226] and COBRAProtein893 [PAS_chr4_0300] and COBRAProtein914 [PAS_chr4_0387]) or (COBRAProtein923 [PAS_chr4_0419] and COBRAProtein976 [PAS_chr4_0732]) or COBRAProtein19 [PAS_chr1-1_0002] or COBRAProtein30 [PAS_chr1-1_0054] or COBRAProtein36 [PAS_chr1-1_0079] or COBRAProtein41 [PAS_chr1-1_0114] or COBRAProtein42 [PAS_chr1-1_0117] or COBRAProtein75 [PAS_chr1-1_0299] or COBRAProtein104 [PAS_chr1-1_0428] or COBRAProtein143 [PAS_chr1-3_0195] or COBRAProtein204 [PAS_chr1-4_0233] or COBRAProtein259 [PAS_chr1-4_0519] or COBRAProtein291 [PAS_chr2-1_0011] or COBRAProtein298 [PAS_chr2-1_0057] or COBRAProtein427 [PAS_chr2-1_0710] or COBRAProtein436 [PAS_chr2-1_0756] or COBRAProtein452 [PAS_chr2-1_0807] or COBRAProtein453 [PAS_chr2-1_0813] or COBRAProtein640 [PAS_chr3_0342] or COBRAProtein728 [PAS_chr3_0731] or COBRAProtein764 [PAS_chr3_0881] or COBRAProtein775 [PAS_chr3_0918] or COBRAProtein796 [PAS_chr3_1006] or COBRAProtein810 [PAS_chr3_1091].
- 0.619 l-glutamine + 0.619 l-glutamate + 0.018 l-methionine + 0.578 l-serine + 0.777 l-alanine + 0.447 l-aspartate + 0.714 glycine + 0.447 l-asparagine + 0.678 l-arginine + 0.09 l-tryptophan + 0.307 l-phenylalanine + 0.596 l-lysine + 0.235 l-tyrosine + 0.587 l-threonine + 0.036 l-cysteine + 0.66 l-leucine + 0.208 l-histidine + 0.515 l-valine + 0.461 l-proline + 0.407 l-isoleucine -> protein in the cytosol. Aminoacid compositionmu 0.05 (mmol/g), no gene assigned. Closed in the default model.
- 0.718 l-glutamine + 0.718 l-glutamate + 0.001 l-methionine + 0.572 l-serine + 0.927 l-alanine + 0.413 l-aspartate + 0.681 glycine + 0.413 l-asparagine + 0.681 l-arginine + 0.091 l-tryptophan + 0.291 l-phenylalanine + 0.627 l-lysine + 0.191 l-tyrosine + 0.554 l-threonine + 0.009 l-cysteine + 0.627 l-leucine + 0.191 l-histidine + 0.5 l-valine + 0.418 l-proline + 0.4 l-isoleucine -> protein in the cytosol. Aminoacid compositionmu 0.16 (mmol/g), no gene assigned. Closed in the default model.

Genes: COBRAProtein782, COBRAProtein66, COBRAProtein693, COBRAProtein717, COBRAProtein696, COBRAProtein562, COBRAProtein554, COBRAProtein316, COBRAProtein398, COBRAProtein998, COBRAProtein222, COBRAProtein1013, COBRAProtein968, COBRAProtein894, COBRAProtein875, COBRAProtein281, COBRAProtein978, COBRAProtein226, COBRAProtein335, COBRAProtein563, COBRAProtein535, COBRAProtein486, COBRAProtein600, COBRAProtein620, COBRAProtein726, COBRAProtein907, COBRAProtein1009, COBRAProtein739, COBRAProtein724, COBRAProtein459, COBRAProtein322, COBRAProtein306, COBRAProtein425, COBRAProtein547, COBRAProtein290, COBRAProtein873, COBRAProtein128, COBRAProtein367, COBRAProtein388, COBRAProtein897, COBRAProtein979, COBRAProtein975, COBRAProtein871, COBRAProtein893, COBRAProtein914, COBRAProtein923, COBRAProtein976, COBRAProtein19, COBRAProtein30, COBRAProtein36, COBRAProtein41, COBRAProtein42, COBRAProtein75, COBRAProtein104, COBRAProtein143, COBRAProtein204, COBRAProtein259, COBRAProtein291, COBRAProtein298, COBRAProtein427, COBRAProtein436, COBRAProtein452, COBRAProtein453, COBRAProtein640, COBRAProtein728, COBRAProtein764, COBRAProtein775, COBRAProtein796, COBRAProtein810